Nicotinate and nicotinamide metabolism in an organism or community that the file does not name
Subsystem of bin14.fa_assembly.RAST.mdl (vicru93/Community-scale-metabolic-modelling-in-AD), a genome-scale metabolic model of an organism or community that the file does not name. It holds 13 reactions and 24 genes.
The model file names no subsystems; reactions are grouped by the subsystem or pathway that their identifiers have in BiGG, VMH, KEGG or MetaCyc, so a group may be only a fragment of its pathway.

1. Nicotinamide ribonucleotide phosphohydrolase (rxn01670_c0), EC 3.1.3.5
   H2O + Nicotinamide ribonucleotide => Phosphate + N-Ribosylnicotinamide  (cytosol)
   Genes: (bin14.fa_assembly.RAST.CDS.894 and bin14.fa_assembly.RAST.CDS.13) or (bin14.fa_assembly.RAST.CDS.223 and bin14.fa_assembly.RAST.CDS.223_mRNA)

2. N-Ribosylnicotinamide:orthophosphate ribosyltransferase (rxn01646_c0), EC 2.4.2.1
   Phosphate + N-Ribosylnicotinamide <=> H+ + Nicotinamide + Ribose 1-phosphate  (cytosol)
   Genes: bin14.fa_assembly.RAST.CDS.1840 and bin14.fa_assembly.RAST.CDS.1926_mRNA and bin14.fa_assembly.RAST.CDS.1840_mRNA and bin14.fa_assembly.RAST.CDS.1926

3. Nicotinate D-ribonucleoside:orthophosphate ribosyltransferase (rxn01647_c0), EC 2.4.2.1
   Phosphate + Nicotinate D-ribonucleoside <=> H+ + Niacin + Ribose 1-phosphate  (cytosol)
   Genes: bin14.fa_assembly.RAST.CDS.1840 and bin14.fa_assembly.RAST.CDS.1926_mRNA and bin14.fa_assembly.RAST.CDS.1840_mRNA and bin14.fa_assembly.RAST.CDS.1926

4. Nicotinate D-ribonucleotide:diphosphate phosphoribosyltransferase (rxn01265_c0), EC 2.4.2.11
   PRPP + Niacin => PPi + Nicotinate ribonucleotide  (cytosol)

5. Nicotinate D-ribonucleotide phosphohydrolase (rxn02400_c0), EC 3.1.3.5
   H2O + Nicotinate ribonucleotide => Phosphate + Nicotinate D-ribonucleoside  (cytosol)
   Genes: (bin14.fa_assembly.RAST.CDS.894 and bin14.fa_assembly.RAST.CDS.13) or (bin14.fa_assembly.RAST.CDS.223 and bin14.fa_assembly.RAST.CDS.223_mRNA)

6. Nicotinamide-D-ribonucleotide amidohydrolase (rxn01669_c0), EC 3.5.1.42
   H2O + Nicotinamide ribonucleotide <=> NH3 + Nicotinate ribonucleotide  (cytosol)
   Genes: bin14.fa_assembly.RAST.CDS.454

7. ATP:nicotinamide-nucleotide adenylyltransferase (rxn02155_c0), EC 2.7.7.18, 2.7.7.1
   ATP + Nicotinate ribonucleotide <=> PPi + Deamido-NAD  (cytosol)
   Genes: bin14.fa_assembly.RAST.CDS.1289 and bin14.fa_assembly.RAST.CDS.1289_mRNA

8. Deamido-NAD+:L-glutamine amido-ligase (AMP-forming) (rxn00190_c0), EC 6.3.5.1
   H2O + ATP + L-Glutamine + Deamido-NAD => NAD + PPi + AMP + L-Glutamate + 2 H+  (cytosol)
   Genes: bin14.fa_assembly.RAST.CDS.1114

9. deamido-NAD+:ammonia ligase (AMP-forming) (rxn00138_c0), EC 6.3.5.1, 6.3.1.5
   ATP + NH3 + Deamido-NAD => NAD + PPi + AMP + 2 H+  (cytosol)
   Genes: bin14.fa_assembly.RAST.CDS.1114 and bin14.fa_assembly.RAST.CDS.1988_mRNA and bin14.fa_assembly.RAST.CDS.1988

10. ATP:nicotinamide-nucleotide adenylyltransferase (rxn00105_c0), EC 2.7.7.18, 2.7.7.1
   ATP + Nicotinamide ribonucleotide => NAD + PPi  (cytosol)
   Genes: bin14.fa_assembly.RAST.CDS.1289 and bin14.fa_assembly.RAST.CDS.1289_mRNA

11. NADPH:NAD+ oxidoreductase (B-specific) (rxn00083_c0), EC 1.6.1.3, 1.6.1.2, 1.6.1.1
   NAD + NADPH => NADH + NADP  (cytosol)
   Genes: bin14.fa_assembly.RAST.CDS.775 and bin14.fa_assembly.RAST.CDS.773 and bin14.fa_assembly.RAST.CDS.691_mRNA and bin14.fa_assembly.RAST.CDS.773_mRNA and bin14.fa_assembly.RAST.CDS.775_mRNA and bin14.fa_assembly.RAST.CDS.691 and bin14.fa_assembly.RAST.CDS.774 and bin14.fa_assembly.RAST.CDS.774_mRNA

12. L-aspartate:oxygen oxidoreductase (rxn00338_c0), EC 1.4.3.16
   O2 + L-Aspartate => H2O2 + H+ + Iminoaspartate  (cytosol)
   Genes: bin14.fa_assembly.RAST.CDS.1740 and bin14.fa_assembly.RAST.CDS.1740_mRNA

13. NADP+ 2'-phosphohydrolase (rxn00088_c0), EC 3.1.3.-, 3.1.3.2
   H2O + NADP => NAD + Phosphate  (cytosol)

Genes: bin14.fa_assembly.RAST.CDS.894, bin14.fa_assembly.RAST.CDS.13, bin14.fa_assembly.RAST.CDS.223, bin14.fa_assembly.RAST.CDS.223_mRNA, bin14.fa_assembly.RAST.CDS.1114, bin14.fa_assembly.RAST.CDS.454, bin14.fa_assembly.RAST.CDS.1289, bin14.fa_assembly.RAST.CDS.1289_mRNA, bin14.fa_assembly.RAST.CDS.1840, bin14.fa_assembly.RAST.CDS.1926_mRNA, bin14.fa_assembly.RAST.CDS.1840_mRNA, bin14.fa_assembly.RAST.CDS.1926, bin14.fa_assembly.RAST.CDS.775, bin14.fa_assembly.RAST.CDS.773, bin14.fa_assembly.RAST.CDS.691_mRNA, bin14.fa_assembly.RAST.CDS.773_mRNA, bin14.fa_assembly.RAST.CDS.775_mRNA, bin14.fa_assembly.RAST.CDS.691, bin14.fa_assembly.RAST.CDS.774, bin14.fa_assembly.RAST.CDS.774_mRNA, bin14.fa_assembly.RAST.CDS.1740, bin14.fa_assembly.RAST.CDS.1740_mRNA, bin14.fa_assembly.RAST.CDS.1988_mRNA, bin14.fa_assembly.RAST.CDS.1988